One subsystem of The Consensus Genome-Scale Metabolic Model of Yeast (hongzhonglu/digital_cell_course), a genome-scale metabolic model of Saccharomyces cerevisiae S288C: 5 reactions and 1 gene.

1. lignoceric acid transport, ER membrane-ER
   lignoceric acid [endoplasmic reticulum membrane] ⇌ lignoceric acid [endoplasmic reticulum]

2. cerotic acid transport, ER membrane-ER
   cerotic acid [endoplasmic reticulum membrane] ⇌ cerotic acid [endoplasmic reticulum]

3. ergosterol transport, ER-ER membrane
   ergosterol [endoplasmic reticulum] ⇌ ergosterol [endoplasmic reticulum membrane]

4. phosphate transport, ER-ER membrane
   phosphate [endoplasmic reticulum] → phosphate [endoplasmic reticulum membrane]

5. Probable ATP-dependent permease
   cholesterol [endoplasmic reticulum] ⇌ cholesterol [endoplasmic reticulum membrane]
   Genes: ADP1
   Note: added after new annotation (PR #142)

Subsystem: Transport [erm, er]